AGORA2 Escherichia fergusonii ECD227: Tetrahydrobiopterin metabolism
Organism: Escherichia fergusonii ECD227
3 reactions and 2 genes.

1. 6, 7-Dihydropteridine Reductase, EC 1.5.1.34
   6,7-dihydrobiopterin + proton + Nicotinamide adenine dinucleotide - reduced => Nicotinamide adenine dinucleotide + 5,6,7,8-tetrahydrobiopterin  (cytosol)
   Genes: ECD227_RS09395

2. GTP Cyclohydrolase I, EC 3.5.4.16
   GTP + Water => 7,8-dihydroneopterin 3-triphosphate(4-) + Formate + proton  (cytosol)
   Genes: 981367.3.2268_1.peg

3. NADPH:6, 7-Dihydropteridine Oxidoreductase Ec:1.5.1.34
   6,7-dihydrobiopterin + proton + Nicotinamide adenine dinucleotide phosphate - reduced => Nicotinamide adenine dinucleotide phosphate + 5,6,7,8-tetrahydrobiopterin  (cytosol)
   Genes: ECD227_RS09395